Cardiolipin Biosynthesis CL(8:0/14:0/17:0/18:0) (SMP0230208)

Organism: Homo sapiens
Category: Metabolite Pathway / Metabolic

Description
Cardiolipin (CL) is an important component of the inner mitochondrial membrane where it constitutes about 20% of the total lipid composition. It is essential for the optimal function of numerous enzymes that are involved in mitochondrial energy metabolism (Wikipedia). Cardiolipin biosynthesis occurs mainly in the mitochondria, but there also exists an alternative synthesis route for CDP-diacylglycerol that takes place in the endoplasmic reticulum. This second route may supplement this pathway. All membrane-localized enzymes are coloured dark green in the image. First, dihydroxyacetone phosphate (or glycerone phosphate) from glycolysis is used by the cytosolic enzyme glycerol-3-phosphate dehydrogenase [NAD(+)] to synthesize sn-glycerol 3-phosphate. Second, the mitochondrial outer membrane enzyme glycerol-3-phosphate acyltransferase esterifies an acyl-group to the sn-1 position of sn-glycerol 3-phosphate to form 1-acyl-sn-glycerol 3-phosphate (lysophosphatidic acid or LPA). Third, the enzyme 1-acyl-sn-glycerol-3-phosphate acyltransferase converts LPA into phosphatidic acid (PA or 1,2-diacyl-sn-glycerol 3-phosphate) by esterifying an acyl-group to the sn-2 position of the glycerol backbone. PA is then transferred to the inner mitochondrial membrane to continue cardiolipin synthesis. Fourth, magnesium-dependent phosphatidate cytidylyltransferase catalyzes the conversion of PA into CDP-diacylglycerol. Fifth, CDP-diacylglycerol--glycerol-3-phosphate 3-phosphatidyltransferase synthesizes phosphatidylglycerophosphate (PGP). Sixth, phosphatidylglycerophosphatase and protein-tyrosine phosphatase dephosphorylates PGP to form phosphatidylglycerol (PG). Last, cardiolipin synthase catalyzes the synthesis of cardiolipin by transferring a phosphatidyl group from a second CDP-diacylglycerol to PG. It requires a divalent metal cation cofactor.

Proteins
Glycerol-3-phosphate dehydrogenase [NAD(+)], cytoplasmic (GPD1, P21695); 1-Acyl-sn-glycerol-3-phosphate acyltransferase epsilon (AGPAT5, Q9NUQ2); Phosphatidate cytidylyltransferase 2 (CDS2, O95674); CDP-diacylglycerol--glycerol-3-phosphate 3-phosphatidyltransferase, mitochondrial (PGS1, Q32NB8); Phosphatidylglycerophosphatase and protein-tyrosine phosphatase 1 (PTPMT1, Q8WUK0); Cardiolipin synthase (CRLS1, Q9UJA2); Glycerol-3-phosphate acyltransferase

Genes in the diagram
GPAM

Metabolites
Coenzyme A; Cytidine monophosphate; Cytidine triphosphate; Dihydroxyacetone phosphate; Glycerol 3-phosphate; Hydrogen Ion; LysoPA(8:0/0:0); NAD; NADH; Octanoyl-CoA; PA(8:0/14:0); PG(16:0/16:0); Phosphate; Pyrophosphate; Tetradecanoyl-CoA ; Water

Reactions among these elements
1. Dihydroxyacetone phosphate + NADH => Glycerol 3-phosphate + NAD; catalysed by Glycerol-3-phosphate dehydrogenase [NAD(+)], cytoplasmic (GPD1)
2. Octanoyl-CoA + Glycerol 3-phosphate => Coenzyme A + LysoPA(8:0/0:0); catalysed by Glycerol-3-phosphate acyltransferase (GPAM)
3. LysoPA(8:0/0:0) + Tetradecanoyl-CoA  => Coenzyme A + PA(8:0/14:0); catalysed by 1-Acyl-sn-glycerol-3-phosphate acyltransferase epsilon

References
PMID 16678169, PMID 21173190, PMID 22409430, PMID 16460752, PMID 24549054, PMID 7772607, PMID 14702039, PMID 17974005